# Biosynthesis of cofactors - Pontibacillus sp. HMF3514 (part 2 of 2)
KEGG pathway pof01240
Organism: Pontibacillus sp. HMF3514 (Prokaryotes > Bacteria > Bacilli > Pontibacillus)
Derived from the reference map by orthology, which does not show that the pathway is active here.

Heme biosynthesis, plants and bacteria, glutamate => heme (module M00121, partly present):
Step 1: L-Glutamate => L-Glutamyl-tRNA(Glu). tRNA(Glu) + L-Glutamate + ATP <=> L-Glutamyl-tRNA(Glu) + Diphosphate + AMP (R05578, EC 6.1.1.24). Catalysed by nondiscriminating glutamyl-tRNA synthetase: GS400_00675.
Step 2: L-Glutamyl-tRNA(Glu) => (S)-4-Amino-5-oxopentanoate. Reaction R04109 (GS400_14550), as in step 1 of module M00926.
Step 3: (S)-4-Amino-5-oxopentanoate => 5-Aminolevulinate. Reaction R02272 (GS400_03400, GS400_12530, hemL), as in step 2 of module M00926.
Step 4: 5-Aminolevulinate => Porphobilinogen. Reaction R00036 (hemB), as in step 3 of module M00926.
Step 5: Porphobilinogen => Hydroxymethylbilane. Reaction R00084 (hemC), as in step 4 of module M00926.
Step 6: Hydroxymethylbilane => Uroporphyrinogen III. Reaction R03165 (GS400_06030, GS400_14535), as in step 5 of module M00926.
Step 7: Uroporphyrinogen III => Coproporphyrinogen III. Reaction R03197 (hemE), as in step 6 of module M00926.
Step 8: Coproporphyrinogen III => Protoporphyrinogen IX. Reaction R03220 or R06895. No gene is listed for this step.
Step 9: Protoporphyrinogen IX => Protoporphyrin. Protoporphyrinogen IX + 3 Oxygen <=> Protoporphyrin + 3 Hydrogen peroxide (R03222, EC 1.3.3.4). Catalysed by protoporphyrinogen/coproporphyrinogen III oxidase: hemY.
Step 10: Protoporphyrin => Heme. Protoporphyrin + Fe2+ <=> Heme + 2 H+ (R00310, EC 4.98.1.1). Catalysed by protoporphyrin/coproporphyrin ferrochelatase: hemH.

Pimeloyl-ACP biosynthesis, BioC-BioH pathway, malonyl-ACP => pimeloyl-ACP (module M00572, partly present):
Step 1: Malonyl-[acyl-carrier protein] => Malonyl-[acp] methyl ester. Reaction R09543. No gene is listed for this step.
Step 2: Malonyl-[acp] methyl ester => 3-Ketoglutaryl-[acp] methyl ester. Malonyl-[acp] methyl ester + Malonyl-[acyl-carrier protein] <=> 3-Ketoglutaryl-[acp] methyl ester + CO2 + Acyl-carrier protein (R10115, EC 2.3.1.179). Catalysed by 3-oxoacyl-[acyl-carrier-protein] synthase II: fabF (GS400_05115), GS400_17300.
Step 3: 3-Ketoglutaryl-[acp] methyl ester => 3-Hydroxyglutaryl-[acp] methyl ester. 3-Ketoglutaryl-[acp] methyl ester + NADPH + H+ <=> 3-Hydroxyglutaryl-[acp] methyl ester + NADP+ (R10116, EC 1.1.1.100). Catalysed by 3-oxoacyl-[acyl-carrier protein] reductase: GS400_04850, fabG (GS400_09005), GS400_09520, GS400_15040.
Step 4: 3-Hydroxyglutaryl-[acp] methyl ester => Enoylglutaryl-[acp] methyl ester. 3-Hydroxyglutaryl-[acp] methyl ester <=> Enoylglutaryl-[acp] methyl ester + H2O (R10117, EC 4.2.1.59). Catalysed by 3-hydroxyacyl-[acyl-carrier-protein] dehydratase: fabZ (GS400_17875).
Step 5: Enoylglutaryl-[acp] methyl ester => Glutaryl-[acp] methyl ester. Enoylglutaryl-[acp] methyl ester + NADPH + H+ <=> Glutaryl-[acp] methyl ester + NADP+ (R10118, EC 1.3.1.10). Catalysed by enoyl-[acyl-carrier protein] reductase I: fabI (GS400_05270).
Step 6: Glutaryl-[acp] methyl ester => 3-Ketopimeloyl-[acp] methyl ester. Glutaryl-[acp] methyl ester + Malonyl-[acyl-carrier protein] <=> 3-Ketopimeloyl-[acp] methyl ester + CO2 + Acyl-carrier protein (R10119, EC 2.3.1.179). Catalysed by 3-oxoacyl-[acyl-carrier-protein] synthase II: fabF, GS400_17300.
Step 7: 3-Ketopimeloyl-[acp] methyl ester => 3-Hydroxypimeloyl-[acp] methyl ester. 3-Ketopimeloyl-[acp] methyl ester + NADPH + H+ <=> 3-Hydroxypimeloyl-[acp] methyl ester + NADP+ (R10120, EC 1.1.1.100). Catalysed by 3-oxoacyl-[acyl-carrier protein] reductase: GS400_04850, fabG, GS400_09520, GS400_15040.
Step 8: 3-Hydroxypimeloyl-[acp] methyl ester => Enoylpimeloyl-[acp] methyl ester. 3-Hydroxypimeloyl-[acp] methyl ester <=> Enoylpimeloyl-[acp] methyl ester + H2O (R10121, EC 4.2.1.59). Catalysed by 3-hydroxyacyl-[acyl-carrier-protein] dehydratase: fabZ.
Step 9: Enoylpimeloyl-[acp] methyl ester => Pimeloyl-[acyl-carrier protein] methyl ester. Enoylpimeloyl-[acp] methyl ester + NADPH + H+ <=> Pimeloyl-[acyl-carrier protein] methyl ester + NADP+ (R10122, EC 1.3.1.10). Catalysed by enoyl-[acyl-carrier protein] reductase I: fabI.
Step 10: Pimeloyl-[acyl-carrier protein] methyl ester => Pimeloyl-[acyl-carrier protein]. Reaction R09725. No gene is listed for this step.

Thiamine biosynthesis, prokaryotes, AIR (+ DXP/tyrosine) => TMP/TPP (module M00127, partly present):
Step 1: Sulfur-carrier protein => Adenylyl-[sulfur-carrier protein]. Reaction R07459. No gene is listed for this step.
Step 2: Adenylyl-[sulfur-carrier protein] => Thiocarboxy-[sulfur-carrier protein]. [Enzyme]-S-sulfanylcysteine + Adenylyl-[sulfur-carrier protein] + Reduced acceptor <=> AMP + Thiocarboxy-[sulfur-carrier protein] + [Enzyme]-cysteine + Acceptor (R07461, EC 2.8.1.4). Catalysed by tRNA uracil 4-sulfurtransferase: thiI (GS400_15110).
Step 3: New starting compound: L-Tyrosine => Iminoglycine. L-Tyrosine + S-Adenosyl-L-methionine + Reduced acceptor <=> Iminoglycine + 4-Cresol + 5'-Deoxyadenosine + L-Methionine + Acceptor (R10246, EC 4.1.99.19). Catalysed by 2-iminoacetate synthase: thiH (GS400_16475).
Step 4: 1-Deoxy-D-xylulose 5-phosphate + Iminoglycine + Thiocarboxy-[sulfur-carrier protein] => 2-[(2R,5Z)-2-Carboxy-4-methylthiazol-5(2H)-ylidene]ethyl phosphate. 1-Deoxy-D-xylulose 5-phosphate + Iminoglycine + Thiocarboxy-[sulfur-carrier protein] <=> 2-[(2R,5Z)-2-Carboxy-4-methylthiazol-5(2H)-ylidene]ethyl phosphate + Sulfur-carrier protein + 2 H2O (R10247, EC 2.8.1.10). Catalysed by thiazole synthase: GS400_16480.
Step 5: 2-[(2R,5Z)-2-Carboxy-4-methylthiazol-5(2H)-ylidene]ethyl phosphate <=> 2-(2-Carboxy-4-methylthiazol-5-yl)ethyl phosphate (R09977, EC 5.3.99.10). Catalysed by thiazole tautomerase (transcriptional regulator TenI): tenI (GS400_16470).
Step 6: New starting compound: Aminoimidazole ribotide => 4-Amino-2-methyl-5-(phosphooxymethyl)pyrimidine. Reaction R03472. No gene is listed for this step.
Step 7: 4-Amino-2-methyl-5-(phosphooxymethyl)pyrimidine => 4-Amino-5-hydroxymethyl-2-methylpyrimidine diphosphate. ATP + 4-Amino-2-methyl-5-(phosphooxymethyl)pyrimidine <=> ADP + 4-Amino-5-hydroxymethyl-2-methylpyrimidine diphosphate (R04509, EC 2.7.4.7). Catalysed by hydroxymethylpyrimidine/phosphomethylpyrimidine kinase: thiD (GS400_16455).
Step 8: 4-Amino-5-hydroxymethyl-2-methylpyrimidine diphosphate + 2-(2-Carboxy-4-methylthiazol-5-yl)ethyl phosphate => Thiamin monophosphate. 4-Amino-5-hydroxymethyl-2-methylpyrimidine diphosphate + 2-(2-Carboxy-4-methylthiazol-5-yl)ethyl phosphate <=> Thiamin monophosphate + Diphosphate + CO2 (R10712, EC 2.5.1.3). Catalysed by thiamine-phosphate pyrophosphorylase: GS400_16450.
Step 9: Thiamin monophosphate => Thiamin diphosphate. Reaction R00617. No gene is listed for this step.

De novo pyrimidine biosynthesis, glutamine (+ PRPP) => UMP (module M00051, partly present):
Step 1: L-Glutamine => Carbamoyl phosphate. 2 ATP + L-Glutamine + HCO3- + H2O <=> 2 ADP + Orthophosphate + L-Glutamate + Carbamoyl phosphate (R00575, EC 6.3.5.5). Catalysed by carbamoyl-phosphate synthase large subunit: carB (GS400_08840), carB (GS400_10130); carbamoyl-phosphate synthase small subunit: carA (GS400_08835), GS400_10135.
Step 2: Carbamoyl phosphate => N-Carbamoyl-L-aspartate. Carbamoyl phosphate + L-Aspartate <=> Orthophosphate + N-Carbamoyl-L-aspartate (R01397, EC 2.1.3.2). Catalysed by aspartate carbamoyltransferase catalytic subunit: GS400_08825.
Step 3: N-Carbamoyl-L-aspartate => (S)-Dihydroorotate. (S)-Dihydroorotate + H2O <=> N-Carbamoyl-L-aspartate (R01993, EC 3.5.2.3). Catalysed by dihydroorotase: GS400_08830.
Step 4: (S)-Dihydroorotate => Orotate. (S)-Dihydroorotate + NAD+ <=> Orotate + H+ + NADH (R01869, EC 1.3.1.14). Catalysed by dihydroorotate dehydrogenase electron transfer subunit: GS400_08845; dihydroorotate dehydrogenase (NAD+) catalytic subunit: GS400_08850.
Step 5: Orotate + 5-Phospho-alpha-D-ribose 1-diphosphate => Orotidine 5'-phosphate. Orotidine 5'-phosphate + Diphosphate <=> Orotate + 5-Phospho-alpha-D-ribose 1-diphosphate (R01870, EC 2.4.2.10). Catalysed by orotate phosphoribosyltransferase: GS400_08860.
Step 6: Orotidine 5'-phosphate => UMP. Orotidine 5'-phosphate <=> UMP + CO2 (R00965, EC 4.1.1.23). Catalysed by orotidine-5'-phosphate decarboxylase: pyrF (GS400_08855).

NAD biosynthesis, tryptophan => quinolinate => NAD (module M00912, partly present):
Step 1: L-Tryptophan => L-Formylkynurenine. L-Tryptophan + Oxygen <=> L-Formylkynurenine (R00678, EC 1.13.11.11). Catalysed by tryptophan 2,3-dioxygenase: GS400_18940.
Step 2: L-Formylkynurenine => L-Kynurenine. Reaction R01959. No gene is listed for this step.
Step 3: L-Kynurenine => 3-Hydroxy-L-kynurenine. Reaction R01960. No gene is listed for this step.
Step 4: 3-Hydroxy-L-kynurenine => 3-Hydroxyanthranilate. 3-Hydroxy-L-kynurenine + H2O <=> 3-Hydroxyanthranilate + L-Alanine (R02668, EC 3.7.1.3). Catalysed by kynureninase: kynU (GS400_18945).
Step 5: 3-Hydroxyanthranilate => 2-Amino-3-carboxymuconate semialdehyde. Reaction R02665. No gene is listed for this step.
Step 6: 2-Amino-3-carboxymuconate semialdehyde => Quinolinate. Quinolinate + H2O <=> 2-Amino-3-carboxymuconate semialdehyde (R04293). Non-enzymatic.
Step 7: Quinolinate => Nicotinate D-ribonucleotide. Reaction R03348 (nadC), as in step 3 of module M00115.
Step 8: Nicotinate D-ribonucleotide => Deamino-NAD+. Reaction R03005 (GS400_13970), as in step 4 of module M00115.
Step 9: Deamino-NAD+ => NAD+. Reaction R00189 (nadE), as in step 5 of module M00115.

Further reactions:
- 2-Methoxy-6-all-trans-polyprenyl-1,4-benzoquinol => 5-Methoxy-2-methyl-3-(all-trans-polyprenyl)benzene-1,4-diol. S-Adenosyl-L-methionine + 2-Methoxy-6-all-trans-polyprenyl-1,4-benzoquinol <=> S-Adenosyl-L-homocysteine + 5-Methoxy-2-methyl-3-(all-trans-polyprenyl)benzene-1,4-diol (R09737, EC 2.1.1.201). Catalysed by demethylmenaquinone methyltransferase / 2-methoxy-6-polyprenyl-1,4-benzoquinol methylase: GS400_10975.
- Cob(II)yrinate a,c diamide => Adenosyl cobyrinate a,c diamide. 2 ATP + 2 Cob(II)yrinate a,c diamide + [Reduced NADPH---hemoprotein reductase] <=> 2 Triphosphate + 2 Adenosyl cobyrinate a,c diamide + [Oxidized NADPH---hemoprotein reductase] (R12184, EC 2.5.1.17). Catalysed by cob(I)alamin adenosyltransferase: GS400_03425.
- D-Fructose 6-phosphate => D-Mannose 6-phosphate. D-Mannose 6-phosphate <=> D-Fructose 6-phosphate (R00772, EC 5.3.1.8). Catalysed by mannose-6-phosphate isomerase: manA (GS400_10505).
- D-Glucose 1-phosphate => UDP-glucose. UTP + D-Glucose 1-phosphate <=> Diphosphate + UDP-glucose (R00289, EC 2.7.7.9). Catalysed by UTP--glucose-1-phosphate uridylyltransferase: galU (GS400_17085), galU (GS400_17705).
- UDP-glucose => UDP-glucuronate. UDP-glucose + H2O + 2 NAD+ <=> UDP-glucuronate + 2 NADH + 2 H+ (R00286, EC 1.1.1.22). Catalysed by UDPglucose 6-dehydrogenase: GS400_02250, GS400_17710.
- 2-Oxo-3-hydroxy-4-phosphobutanoate <=> O-Phospho-4-hydroxy-L-threonine. O-Phospho-4-hydroxy-L-threonine + 2-Oxoglutarate <=> 2-Oxo-3-hydroxy-4-phosphobutanoate + L-Glutamate (R05085, EC 2.6.1.52). Catalysed by phosphoserine aminotransferase: serC (GS400_13270).
- Thiamin monophosphate => Thiamine. Thiamin monophosphate + H2O <=> Thiamine + Orthophosphate (R02135, EC 3.1.3.1). Catalysed by alkaline phosphatase: GS400_19590.
- Thiamine => Thiamin diphosphate. ATP + Thiamine <=> AMP + Thiamin diphosphate (R00619, EC 2.7.6.2). Catalysed by thiamine pyrophosphokinase: GS400_08945.
- Dethiobiotin => Biotin. Dethiobiotin + Sulfur donor + 2 S-Adenosyl-L-methionine + 2 e- + 2 H+ <=> Biotin + 2 L-Methionine + 2 5'-Deoxyadenosine (R01078, EC 2.8.1.6). Catalysed by biotin synthase: bioB (GS400_16660).
- 3-Aminopropanal => beta-Alanine. 3-Aminopropanal + NAD+ + H2O <=> beta-Alanine + NADH + H+ (R00904, EC 1.2.1.3). Catalysed by aldehyde dehydrogenase (NAD+): GS400_07430, GS400_11555.
- [Lipoyl-carrier protein E2]-N6-octanoyl-L-lysine => Enzyme N6-(dihydrolipoyl)lysine. [Lipoyl-carrier protein E2]-N6-octanoyl-L-lysine + [Fe-S] cluster scaffold protein carrying a [4Fe-4S]2+ cluster + 2 S-Adenosyl-L-methionine + 2 Reduced [2Fe-2S] ferredoxin + 8 H+ <=> Enzyme N6-(dihydrolipoyl)lysine + [Fe-S] cluster scaffold protein + 2 Hydrogen sulfide + 4 Fe2+ + 2 L-Methionine + 2 5'-Deoxyadenosine + 2 Oxidized [2Fe-2S] ferredoxin (R12423, EC 2.8.1.8). Catalysed by lipoyl synthase: lipA.
- Fe-coproporphyrin III => Heme. Fe-coproporphyrin III + 2 S-Adenosyl-L-methionine <=> Heme + 2 CO2 + 2 5'-Deoxyadenosine + 2 L-Methionine (R12002, EC 1.3.98.6). Catalysed by AdoMet-dependent heme synthase: GS400_18215.
- D-Ribose 5-phosphate + D-Glyceraldehyde 3-phosphate + L-Glutamine => Pyridoxal phosphate. D-Ribose 5-phosphate + D-Glyceraldehyde 3-phosphate + L-Glutamine <=> Pyridoxal phosphate + L-Glutamate + 3 H2O + Orthophosphate (R10089, EC 4.3.3.6). Catalysed by pyridoxal 5'-phosphate synthase pdxS subunit: pdxS (GS400_00060); pyridoxal 5'-phosphate synthase pdxT subunit: pdxT (GS400_00065).
- Chorismate => 4-Amino-4-deoxychorismate. Chorismate + L-Glutamine <=> 4-Amino-4-deoxychorismate + L-Glutamate (R01716, EC 2.6.1.85). Catalysed by para-aminobenzoate synthetase component II: GS400_03125, GS400_11485; para-aminobenzoate synthetase / 4-amino-4-deoxychorismate lyase: pabB (GS400_11480).
- 4-Amino-4-deoxychorismate => 4-Aminobenzoate. 4-Amino-4-deoxychorismate <=> 4-Aminobenzoate + Pyruvate (R05553, EC 4.1.3.38). Catalysed by para-aminobenzoate synthetase / 4-amino-4-deoxychorismate lyase: pabB.
- Phylloquinone => Phylloquinol. Phylloquinone + NADH + H+ <=> Phylloquinol + NAD+ (R03816, EC 1.6.5.2). Catalysed by NAD(P)H dehydrogenase (quinone): wrbA (GS400_04335).
- Heme => Heme O. Heme + H2O + trans,trans-Farnesyl diphosphate <=> Heme O + Diphosphate (R07411, EC 2.5.1.141). Catalysed by heme o synthase: GS400_08475.
- Heme O => Heme A. Heme O + H2O + 2 Acceptor <=> Heme A + 2 Reduced acceptor (R07412, EC 1.17.99.9). Catalysed by heme a synthase: GS400_08470.
- GTP => 7,8-Dihydroneopterin 3'-triphosphate. GTP + H2O <=> 7,8-Dihydroneopterin 3'-triphosphate + Formate (R00424, EC 3.5.4.16). Catalysed by GTP cyclohydrolase IB: GS400_09850.
- 7,8-Dihydroneopterin 3'-triphosphate => 6-Pyruvoyltetrahydropterin. 7,8-Dihydroneopterin 3'-triphosphate <=> 6-Pyruvoyltetrahydropterin + Triphosphate (R04286, EC 4.2.3.12). Catalysed by 6-pyruvoyltetrahydropterin/6-carboxytetrahydropterin synthase: queD (GS400_07060).
- 4-Methyl-5-(2-phosphooxyethyl)thiazole + 4-Amino-5-hydroxymethyl-2-methylpyrimidine diphosphate => Thiamin monophosphate. 4-Amino-5-hydroxymethyl-2-methylpyrimidine diphosphate + 4-Methyl-5-(2-phosphooxyethyl)thiazole <=> Diphosphate + Thiamin monophosphate (R03223, EC 2.5.1.3). Catalysed by thiamine-phosphate pyrophosphorylase: GS400_16450.
- Menaquinone => Menaquinol. Menaquinone + H+ + NADH <=> Menaquinol + NAD+ (R02964, EC 1.6.5.2). Catalysed by NAD(P)H dehydrogenase (quinone): wrbA.
- NAD+ => NADP+. ATP + NAD+ <=> ADP + NADP+ (R00104, EC 2.7.1.23). Catalysed by NAD+ kinase: GS400_05240, GS400_15095.
- Dihydrofolate <=> Folate. Dihydrofolate + NAD+ <=> Folate + NADH + H+ (R02235, EC 1.5.1.3). Catalysed by dihydrofolate reductase: GS400_10610.
- Folate => Tetrahydrofolate. Tetrahydrofolate + 2 NAD+ <=> Folate + 2 NADH + 2 H+ (R00937, EC 1.5.1.3). Catalysed by dihydrofolate reductase: GS400_10610.
- Tetrahydrofolate <=> THF-L-glutamate. ATP + Tetrahydrofolate + L-Glutamate <=> ADP + Orthophosphate + THF-L-glutamate (R00942, EC 6.3.2.17). Catalysed by dihydrofolate synthase / folylpolyglutamate synthase: GS400_14490.
- Folate => Tetrahydrofolate. Tetrahydrofolate + 2 NADP+ <=> Folate + 2 NADPH + 2 H+ (R00940, EC 1.5.1.3). Catalysed by dihydrofolate reductase: GS400_10610.
- Dihydrofolate <=> Folate. Dihydrofolate + NADP+ <=> Folate + NADPH + H+ (R02236, EC 1.5.1.3). Catalysed by dihydrofolate reductase: GS400_10610.
- UDP-glucuronate <=> UDP-D-galacturonate (R01385, EC 5.1.3.6). Catalysed by UDP-glucuronate 4-epimerase: GS400_02215.
- Thiamine => 5-(2-Hydroxyethyl)-4-methylthiazole + 4-Amino-5-hydroxymethyl-2-methylpyrimidine. Thiamine + H2O <=> 4-Amino-5-hydroxymethyl-2-methylpyrimidine + 5-(2-Hydroxyethyl)-4-methylthiazole + H+ (R02133, EC 3.5.99.2). Catalysed by thiaminase (transcriptional activator TenA): tenA (GS400_16485).
- 4-Amino-5-hydroxymethyl-2-methylpyrimidine => 4-Amino-2-methyl-5-(phosphooxymethyl)pyrimidine. ATP + 4-Amino-5-hydroxymethyl-2-methylpyrimidine <=> ADP + 4-Amino-2-methyl-5-(phosphooxymethyl)pyrimidine (R03471, EC 2.7.1.49). Catalysed by hydroxymethylpyrimidine/phosphomethylpyrimidine kinase: thiD.
- Enzyme N6-(dihydrolipoyl)lysine <=> Enzyme N6-(lipoyl)lysine. Enzyme N6-(dihydrolipoyl)lysine + NAD+ <=> Enzyme N6-(lipoyl)lysine + NADH + H+ (R07618, EC 1.8.1.4). Catalysed by dihydrolipoyl dehydrogenase: lpdA (GS400_08325), lpdA (GS400_11765), lpdA (GS400_13040).
- Pyridoxal <=> Pyridoxal phosphate. ATP + Pyridoxal <=> ADP + Pyridoxal phosphate (R00174, EC 2.7.1.35). Catalysed by pyridoxine kinase: thiD (GS400_19455).
- L-Methionine => S-Adenosyl-L-methionine. Orthophosphate + Diphosphate + S-Adenosyl-L-methionine <=> ATP + L-Methionine + H2O (R00177, EC 2.5.1.6). Catalysed by S-adenosylmethionine synthetase: GS400_15460.
- Nicotinate => Nicotinate D-ribonucleotide. Nicotinate D-ribonucleotide + Diphosphate + ADP + Orthophosphate <=> Nicotinate + 5-Phospho-alpha-D-ribose 1-diphosphate + ATP + H2O + H+ (R01724, EC 6.3.4.21). Catalysed by nicotinate phosphoribosyltransferase: GS400_15235.
- Cob(I)alamin => Cobamide coenzyme. ATP + Cob(I)alamin <=> Triphosphate + Cobamide coenzyme (R01492, EC 2.5.1.17). Catalysed by cob(I)alamin adenosyltransferase: GS400_03425.
- Pyridoxine <=> Pyridoxine phosphate. ATP + Pyridoxine <=> ADP + Pyridoxine phosphate (R01909, EC 2.7.1.35). Catalysed by pyridoxine kinase: thiD.
- L-Cysteine => [Enzyme]-S-sulfanylcysteine. [Enzyme]-cysteine + L-Cysteine <=> [Enzyme]-S-sulfanylcysteine + L-Alanine (R07460, EC 2.8.1.7). Catalysed by cysteine desulfurase: GS400_14140, GS400_15115, GS400_19030.
- Octanoic acid => [Lipoyl-carrier protein E2]-N6-octanoyl-L-lysine. ATP + Octanoic acid + Lipoyl-carrier protein E2 <=> [Lipoyl-carrier protein E2]-N6-octanoyl-L-lysine + AMP + Diphosphate (R12429, EC 6.3.1.20). Catalysed by lipoate---protein ligase: GS400_04670.
- 7,8-Dihydrobiopterin => Tetrahydrobiopterin. Tetrahydrobiopterin + NADP+ <=> 7,8-Dihydrobiopterin + NADPH + H+ (R11765, EC 1.5.1.3). Catalysed by dihydrofolate reductase: GS400_10610.
- THF-polyglutamate <=> THF-polyglutamate. ATP + THF-polyglutamate(n) + L-Glutamate <=> ADP + Orthophosphate + THF-polyglutamate(n+1) (R04241, EC 6.3.2.17). Catalysed by dihydrofolate synthase / folylpolyglutamate synthase: GS400_14490.

Modules complete in this genome:
- Riboflavin biosynthesis, plants and bacteria, GTP => riboflavin/FMN/FAD (M00125)
- Tetrahydrofolate biosynthesis, GTP => THF (M00126)
- Adenine ribonucleotide biosynthesis, IMP => ADP,ATP (M00049)
- Pyrimidine ribonucleotide biosynthesis, UMP => UDP/UTP,CDP/CTP (M00052)
- C1-unit interconversion, prokaryotes (M00140)
- NAD biosynthesis, aspartate => quinolinate => NAD (M00115)
- Menaquinone biosynthesis, chorismate (+ polyprenyl-PP) => menaquinol (M00116)
- Pantothenate biosynthesis, valine/L-aspartate => pantothenate (M00119)
- Coenzyme A biosynthesis, pantothenate => CoA (M00120)
- Siroheme biosynthesis, glutamyl-tRNA => siroheme (M00846)
- Lipoic acid biosynthesis, animals and bacteria, octanoyl-ACP => dihydrolipoyl-H => dihydrolipoyl-E2 (M00883)
- Molybdenum cofactor biosynthesis, GTP => molybdenum cofactor (M00880)
- Heme biosynthesis, bacteria, glutamyl-tRNA => coproporphyrin III => heme (M00926)
- Pyridoxal phosphate biosynthesis, R5P + glyceraldehyde-3P + glutamine => pyridoxal-P (M00916)
